2-Oxocarboxylic acid metabolism - Pseudogulbenkiania sp. NH8B
KEGG pathway pse01210
Organism: Pseudogulbenkiania sp. NH8B (Prokaryotes > Bacteria > Betaproteobacteria > Pseudogulbenkiania)
The steps and any description are KEGG's general ones. This genome's genes are matched to them by orthology.
Class: Pathway map

2-Oxocarboxylic acids, also called 2-oxo acids and alpha-keto acids, are the most elementary set of metabolites that includes pyruvate (2-oxopropanoate), 2-oxobutanoate, oxaloacetate (2-oxosuccinate) and 2-oxoglutarate. This diagram illustrates the architecture of chain extension and modification reaction modules for 2-oxocarboxylic acids. The chain extension module RM001 is a tricarboxylic pathway where acetyl-CoA derived carbon is used to extend the chain length by one. The chain modification modules RM002 (including RM032) and RM033, together with a reductive amination step (RC00006 or RC00036), generate basic and branched-chain amino acids, respectively. The modification module RM030 is used in the biosynthesis of glucosinolates, a class of plant secondary metabolites, for conversion to oxime followed by addition of thio-glucose moiety. Furthermore, the chain extension from 2-oxoadipate to 2-oxosuberate is followed by coenzyme B biosynthesis in methonogenic archaea.

Valine/isoleucine biosynthesis, pyruvate => valine / 2-oxobutanoate => isoleucine (module M00019, complete in this genome):
1) Pyruvate => (S)-2-Acetolactate. (S)-2-Acetolactate + CO2 <=> 2 Pyruvate (R00226, EC 2.2.1.6). Catalysed by acetolactate synthase I/II/III large subunit: NH8B_1850, NH8B_3853; acetolactate synthase I/III small subunit: NH8B_3852.
2) (S)-2-Acetolactate <=> 3-Hydroxy-3-methyl-2-oxobutanoic acid (R05071, EC 1.1.1.86). Catalysed by ketol-acid reductoisomerase: NH8B_3851.
3) 3-Hydroxy-3-methyl-2-oxobutanoic acid => (R)-2,3-Dihydroxy-3-methylbutanoate. (R)-2,3-Dihydroxy-3-methylbutanoate + NADP+ <=> 3-Hydroxy-3-methyl-2-oxobutanoic acid + NADPH + H+ (R04440, EC 1.1.1.86). Catalysed by ketol-acid reductoisomerase: NH8B_3851.
* Alternative to steps 2-3: (S)-2-Acetolactate => (R)-2,3-Dihydroxy-3-methylbutanoate. (R)-2,3-Dihydroxy-3-methylbutanoate + NADP+ <=> (S)-2-Acetolactate + NADPH + H+ (R04439, EC 1.1.1.86). Catalysed by ketol-acid reductoisomerase: NH8B_3851.
4) (R)-2,3-Dihydroxy-3-methylbutanoate => 3-Methyl-2-oxobutanoic acid. (R)-2,3-Dihydroxy-3-methylbutanoate <=> 3-Methyl-2-oxobutanoic acid + H2O (R04441, EC 4.2.1.9). Catalysed by dihydroxy-acid dehydratase: NH8B_1095.
5) 3-Methyl-2-oxobutanoic acid <=> L-Valine. L-Valine + 2-Oxoglutarate <=> 3-Methyl-2-oxobutanoic acid + L-Glutamate (R01214, EC 2.6.1.42). Catalysed by branched-chain amino acid aminotransferase: ilvE (NH8B_1741).
6) New starting compound: 2-Oxobutanoate => (S)-2-Aceto-2-hydroxybutanoate. Pyruvate + 2-Oxobutanoate <=> (S)-2-Aceto-2-hydroxybutanoate + CO2 (R08648, EC 2.2.1.6). Catalysed by acetolactate synthase I/II/III large subunit: NH8B_1850, NH8B_3853; acetolactate synthase I/III small subunit: NH8B_3852.
7) (S)-2-Aceto-2-hydroxybutanoate <=> (R)-3-Hydroxy-3-methyl-2-oxopentanoate (R05069, EC 1.1.1.86). Catalysed by ketol-acid reductoisomerase: NH8B_3851.
8) (R)-3-Hydroxy-3-methyl-2-oxopentanoate => (R)-2,3-Dihydroxy-3-methylpentanoate. (R)-2,3-Dihydroxy-3-methylpentanoate + NADP+ <=> (R)-3-Hydroxy-3-methyl-2-oxopentanoate + NADPH + H+ (R05068, EC 1.1.1.86). Catalysed by ketol-acid reductoisomerase: NH8B_3851.
9) (R)-2,3-Dihydroxy-3-methylpentanoate => (S)-3-Methyl-2-oxopentanoic acid. (R)-2,3-Dihydroxy-3-methylpentanoate <=> (S)-3-Methyl-2-oxopentanoic acid + H2O (R05070, EC 4.2.1.9). Catalysed by dihydroxy-acid dehydratase: NH8B_1095.
10) (S)-3-Methyl-2-oxopentanoic acid <=> L-Isoleucine. L-Isoleucine + 2-Oxoglutarate <=> (S)-3-Methyl-2-oxopentanoic acid + L-Glutamate (R02199, EC 2.6.1.42). Catalysed by branched-chain amino acid aminotransferase: ilvE.

Citrate cycle, first carbon oxidation, oxaloacetate => 2-oxoglutarate (module M00010, complete in this genome):
1) Oxaloacetate + Acetyl-CoA => Citrate. Citrate + CoA <=> Acetyl-CoA + H2O + Oxaloacetate (R00351, EC 2.3.3.1, 2.3.3.5). Catalysed by citrate synthase: NH8B_1011; 2-methylcitrate synthase: NH8B_1569.
2) Citrate => Isocitrate. Citrate <=> cis-Aconitate + H2O (R01325, EC 4.2.1.3). Catalysed by aconitate hydratase: acnA (NH8B_2432); aconitate hydratase 2 / 2-methylisocitrate dehydratase: acnB (NH8B_2430). Then: Isocitrate <=> cis-Aconitate + H2O (R01900, EC 4.2.1.3). Catalysed by aconitate hydratase: acnA; aconitate hydratase 2 / 2-methylisocitrate dehydratase: acnB. Alternatively: Citrate <=> Isocitrate (R01324, EC 4.2.1.3). Catalysed by aconitate hydratase: acnA; aconitate hydratase 2 / 2-methylisocitrate dehydratase: acnB.
3) Isocitrate => 2-Oxoglutarate. Isocitrate + NADP+ <=> Oxalosuccinate + NADPH + H+ (R01899, EC 1.1.1.42). Catalysed by isocitrate dehydrogenase: NH8B_0679, NH8B_0680. Then: Oxalosuccinate <=> 2-Oxoglutarate + CO2 (R00268, EC 1.1.1.42). Catalysed by isocitrate dehydrogenase: NH8B_0679, NH8B_0680. Alternatively: Isocitrate + NADP+ <=> 2-Oxoglutarate + CO2 + NADPH + H+ (R00267, EC 1.1.1.42). Catalysed by isocitrate dehydrogenase: NH8B_0679, NH8B_0680.

Leucine biosynthesis, 2-oxoisovalerate => 2-oxoisocaproate (module M00432, complete in this genome):
1) 3-Methyl-2-oxobutanoic acid + Acetyl-CoA => alpha-Isopropylmalate. alpha-Isopropylmalate + CoA <=> Acetyl-CoA + 3-Methyl-2-oxobutanoic acid + H2O (R01213, EC 2.3.3.13). Catalysed by 2-isopropylmalate synthase: NH8B_3848.
2) alpha-Isopropylmalate => (2R,3S)-3-Isopropylmalate. alpha-Isopropylmalate <=> 2-Isopropylmaleate + H2O (R03968, EC 4.2.1.33). Catalysed by 3-isopropylmalate/(R)-2-methylmalate dehydratase large subunit: NH8B_1490; 3-isopropylmalate/(R)-2-methylmalate dehydratase small subunit: NH8B_1492. Then: (2R,3S)-3-Isopropylmalate <=> 2-Isopropylmaleate + H2O (R04001, EC 4.2.1.33). Catalysed by 3-isopropylmalate/(R)-2-methylmalate dehydratase large subunit: NH8B_1490; 3-isopropylmalate/(R)-2-methylmalate dehydratase small subunit: NH8B_1492.
3) (2R,3S)-3-Isopropylmalate => 4-Methyl-2-oxopentanoate. (2R,3S)-3-Isopropylmalate + NAD+ <=> (2S)-2-Isopropyl-3-oxosuccinate + NADH + H+ (R04426, EC 1.1.1.85). Catalysed by 3-isopropylmalate dehydrogenase: NH8B_1493. Then: 4-Methyl-2-oxopentanoate + CO2 <=> (2S)-2-Isopropyl-3-oxosuccinate (R01652). Non-enzymatic.

Ornithine biosynthesis, glutamate => ornithine (module M00028, partly present):
1) L-Glutamate => N-Acetyl-L-glutamate. Acetyl-CoA + L-Glutamate <=> CoA + N-Acetyl-L-glutamate (R00259, EC 2.3.1.1). Catalysed by glutamate N-acetyltransferase / amino-acid N-acetyltransferase: argJ (NH8B_3932); amino-acid N-acetyltransferase: NH8B_3353.
2) N-Acetyl-L-glutamate => N-Acetyl-L-glutamate 5-phosphate. ATP + N-Acetyl-L-glutamate <=> ADP + N-Acetyl-L-glutamate 5-phosphate (R02649, EC 2.7.2.8). Catalysed by acetylglutamate kinase: argB (NH8B_0455).
3) N-Acetyl-L-glutamate 5-phosphate => N-Acetyl-L-glutamate 5-semialdehyde. N-Acetyl-L-glutamate 5-semialdehyde + Orthophosphate + NADP+ <=> N-Acetyl-L-glutamate 5-phosphate + NADPH + H+ (R03443, EC 1.2.1.38). Catalysed by N-acetyl-gamma-glutamyl-phosphate reductase: NH8B_0652.
4) N-Acetyl-L-glutamate 5-semialdehyde => N-Acetylornithine. Reaction R02283. No gene is listed for this step.
5) N-Acetylornithine => L-Ornithine. N-Acetylornithine + H2O <=> Acetate + L-Ornithine (R00669, EC 3.5.1.16). Catalysed by acetylornithine deacetylase: argE (NH8B_2439). Alternatively: N-Acetylornithine + L-Glutamate <=> L-Ornithine + N-Acetyl-L-glutamate (R02282, EC 2.3.1.35). Catalysed by glutamate N-acetyltransferase / amino-acid N-acetyltransferase: argJ.

Isoleucine biosynthesis, pyruvate => 2-oxobutanoate (module M00535, partly present):
1) Pyruvate => (R)-2-Methylmalate. Reaction R07399. No gene is listed for this step.
2) (R)-2-Methylmalate => 2-Methylmaleate. (R)-2-Methylmalate <=> 2-Methylmaleate + H2O (R03896, EC 4.2.1.35). Catalysed by 3-isopropylmalate/(R)-2-methylmalate dehydratase large subunit: NH8B_1490; 3-isopropylmalate/(R)-2-methylmalate dehydratase small subunit: NH8B_1492.
3) 2-Methylmaleate => D-erythro-3-Methylmalate. 2-Methylmaleate + H2O <=> D-erythro-3-Methylmalate (R03898, EC 4.2.1.35). Catalysed by 3-isopropylmalate/(R)-2-methylmalate dehydratase large subunit: NH8B_1490; 3-isopropylmalate/(R)-2-methylmalate dehydratase small subunit: NH8B_1492.
4) D-erythro-3-Methylmalate => 2-Oxobutanoate. 2-Oxobutanoate + CO2 + NADH + H+ <=> D-erythro-3-Methylmalate + NAD+ (R00994, EC 1.1.1.85). Catalysed by 3-isopropylmalate dehydrogenase: NH8B_1493.

Further reactions:
* L-Aspartate => 4-Phospho-L-aspartate. ATP + L-Aspartate <=> ADP + 4-Phospho-L-aspartate (R00480, EC 2.7.2.4). Catalysed by aspartate kinase: NH8B_3369.
* 4-Phospho-L-aspartate => L-Aspartate 4-semialdehyde. L-Aspartate 4-semialdehyde + Orthophosphate + NADP+ <=> 4-Phospho-L-aspartate + NADPH + H+ (R02291, EC 1.2.1.11). Catalysed by aspartate-semialdehyde dehydrogenase: NH8B_1494, NH8B_1495.
* 2-Oxoglutarate <=> L-Glutamate. L-Alanine + 2-Oxoglutarate <=> Pyruvate + L-Glutamate (R00258, EC 2.6.1.2). Catalysed by alanine-synthesizing transaminase: NH8B_3380.
* 2-Oxoglutarate => Succinyl-CoA. 2-Oxoglutarate + CoA + NAD+ <=> Succinyl-CoA + CO2 + NADH + H+ (R08549, EC 1.2.1.105). Catalysed by 2-oxoglutarate dehydrogenase E1 component: NH8B_1012; dihydrolipoyl dehydrogenase: NH8B_1014, NH8B_2292, NH8B_3878; 2-oxoglutarate dehydrogenase E2 component (dihydrolipoamide succinyltransferase): NH8B_1013.
* 2-Oxoadipate => Glutaryl-CoA. 2-Oxoadipate + CoA + NAD+ <=> Glutaryl-CoA + CO2 + NADH + H+ (R01933, EC 1.2.1.-). Catalysed by dihydrolipoyl dehydrogenase: NH8B_1014, NH8B_2292, NH8B_3878; 2-oxoglutarate dehydrogenase E2 component (dihydrolipoamide succinyltransferase): NH8B_1013.
* 2-Oxoadipate <=> L-2-Aminoadipate. L-2-Aminoadipate + 2-Oxoglutarate <=> 2-Oxoadipate + L-Glutamate (R01939, EC 2.6.1.39). Catalysed by 2-aminoadipate transaminase: NH8B_3293.
* Pyruvate => Acetyl-CoA. Pyruvate + CoA + NAD+ <=> Acetyl-CoA + CO2 + NADH + H+ (R00209, EC 1.2.1.104). Catalysed by pyruvate dehydrogenase E1 component subunit alpha: NH8B_2258; pyruvate dehydrogenase E1 component subunit beta: NH8B_2259; pyruvate dehydrogenase E1 component: NH8B_3880; dihydrolipoyl dehydrogenase: NH8B_1014, NH8B_2292, NH8B_3878; pyruvate dehydrogenase E2 component (dihydrolipoyllysine-residue acetyltransferase): aceF (NH8B_2261), NH8B_3879.
* 3-Methyl-2-oxobutanoic acid => 2-Methylpropanoyl-CoA. 3-Methyl-2-oxobutanoic acid + CoA + NAD+ <=> 2-Methylpropanoyl-CoA + CO2 + NADH + H+ (R01210, EC 1.2.1.25). Catalysed by dihydrolipoyl dehydrogenase: NH8B_1014, NH8B_2292, NH8B_3878.
* 2-Oxobutanoate <=> (S)-2-Aminobutanoate. (S)-2-Aminobutanoate + 2-Oxoglutarate <=> 2-Oxobutanoate + L-Glutamate (R10991, EC 2.6.1.42). Catalysed by branched-chain amino acid aminotransferase: ilvE.
* (S)-3-Methyl-2-oxopentanoic acid => (S)-2-Methylbutanoyl-CoA. (S)-3-Methyl-2-oxopentanoic acid + CoA + NAD+ <=> (S)-2-Methylbutanoyl-CoA + CO2 + NADH + H+ (R03171, EC 1.2.1.25). Catalysed by dihydrolipoyl dehydrogenase: NH8B_1014, NH8B_2292, NH8B_3878.
* alpha-Isopropylmalate => (2R,3S)-3-Isopropylmalate. (2R,3S)-3-Isopropylmalate <=> alpha-Isopropylmalate (R10170, EC 4.2.1.33). Catalysed by 3-isopropylmalate/(R)-2-methylmalate dehydratase large subunit: NH8B_1490; 3-isopropylmalate/(R)-2-methylmalate dehydratase small subunit: NH8B_1492.
* (2R,3S)-3-Isopropylmalate => 4-Methyl-2-oxopentanoate. (2R,3S)-3-Isopropylmalate + NAD+ <=> 4-Methyl-2-oxopentanoate + CO2 + NADH + H+ (R10052, EC 1.1.1.85). Catalysed by 3-isopropylmalate dehydrogenase: NH8B_1493.
* 4-Methyl-2-oxopentanoate <=> L-Leucine. L-Leucine + 2-Oxoglutarate <=> 4-Methyl-2-oxopentanoate + L-Glutamate (R01090, EC 2.6.1.42). Catalysed by branched-chain amino acid aminotransferase: ilvE.
* 4-Methyl-2-oxopentanoate => 3-Methylbutanoyl-CoA. 4-Methyl-2-oxopentanoate + CoA + NAD+ <=> 3-Methylbutanoyl-CoA + CO2 + NADH + H+ (R01651, EC 1.2.1.25). Catalysed by dihydrolipoyl dehydrogenase: NH8B_1014, NH8B_2292, NH8B_3878.
* L-Alanine <=> Pyruvate. L-Alanine + Glyoxylate <=> Pyruvate + Glycine (R00369, EC 2.6.1.-). Catalysed by 2-aminoadipate transaminase: NH8B_3293.
* 2-(2'-Methylthio)ethylmalic acid <=> 3-(2'-Methylthio)ethylmalic acid (R08620, EC 4.2.1.170). Catalysed by 3-isopropylmalate/(R)-2-methylmalate dehydratase large subunit: NH8B_1490.
* Links 2-Oxo-5-methylthiopentanoic acid and Homomethionine. 2-Oxo-5-methylthiopentanoic acid + L-Amino acid <=> Homomethionine + 2-Oxo acid (R08622, EC 2.6.1.-). Catalysed by branched-chain amino acid aminotransferase: ilvE.
* 2-(3'-Methylthio)propylmalic acid <=> 3-(3'-Methylthio)propylmalic acid (R08624, EC 4.2.1.170). Catalysed by 3-isopropylmalate/(R)-2-methylmalate dehydratase large subunit: NH8B_1490.
* Links 2-Oxo-6-methylthiohexanoic acid and Dihomomethionine. 2-Oxo-6-methylthiohexanoic acid + L-Amino acid <=> Dihomomethionine + 2-Oxo acid (R08626, EC 2.6.1.-). Catalysed by branched-chain amino acid aminotransferase: ilvE.
* 2-(4'-Methylthio)butylmalic acid <=> 3-(4'-Methylthio)butylmalic acid (R08628, EC 4.2.1.170). Catalysed by 3-isopropylmalate/(R)-2-methylmalate dehydratase large subunit: NH8B_1490.
* 2-(5'-Methylthio)pentylmalic acid <=> 3-(5'-Methylthio)pentylmalic acid (R08634, EC 4.2.1.170). Catalysed by 3-isopropylmalate/(R)-2-methylmalate dehydratase large subunit: NH8B_1490.
* 2-(6'-Methylthio)hexylmalic acid <=> 3-(6'-Methylthio)hexylmalic acid (R08641, EC 4.2.1.170). Catalysed by 3-isopropylmalate/(R)-2-methylmalate dehydratase large subunit: NH8B_1490.
* 2-(7'-Methylthio)heptylmalic acid <=> 3-(7'-Methylthio)heptylmalic acid (R08645, EC 4.2.1.170). Catalysed by 3-isopropylmalate/(R)-2-methylmalate dehydratase large subunit: NH8B_1490.

Modules complete in this genome:
* Valine/isoleucine biosynthesis, pyruvate => valine / 2-oxobutanoate => isoleucine (M00019)
* Citrate cycle, first carbon oxidation, oxaloacetate => 2-oxoglutarate (M00010)
* Citrate cycle, second carbon oxidation, 2-oxoglutarate => oxaloacetate (M00011)
* Leucine biosynthesis, 2-oxoisovalerate => 2-oxoisocaproate (M00432)
* Pyruvate oxidation, pyruvate => acetyl-CoA (M00307)
